One subsystem of AGORA2 Staphylococcus aureus M1556, a genome-scale metabolic model of Staphylococcus aureus M1556, version 2.01: 6 reactions and 6 genes.

1. D-Fructose 1-Phosphate D-Glyceraldehyde-3-Phosphate-Lyase, EC 4.1.2.13
   D-Fructose 1-phosphate <-> Dihydroxyacetone phosphate + D-Glyceraldehyde  (cytosol)
   Genes: UEM_RS14390

2. Hexokinase (D-Mannose:ATP), EC 2.7.1.1, 2.7.1.7
   ATP + D-Mannose -> ADP + H+ + D-Mannose 6-phosphate  (cytosol)

3. Mannose-6-Phosphate Isomerase, EC 5.3.1.8
   D-Mannose 6-phosphate <-> D-Fructose 6-phosphate  (cytosol)
   Genes: UEM_RS16930 or UEM_RS14480

4. mannitol-1-phosphate 5-dehydrogenase, EC 1.1.1.17
   D-Mannitol 1-phosphate + NAD+ <-> D-Fructose 6-phosphate + H+ + NADH  (cytosol)
   Genes: UEM_RS14535

5. Phosphomannomutase, EC 5.4.2.8
   D-Mannose 1-phosphate <-> D-Mannose 6-phosphate  (cytosol)
   Genes: UEM_RS16180

6. Hexokinase (D-Fructose:ATP), EC 2.7.1.1, 2.7.1.4
   ATP + D-Fructose -> ADP + D-Fructose 6-phosphate + H+  (cytosol)
   Genes: UEM_RS13945

Genes: UEM_RS14390, UEM_RS13945, UEM_RS14535, UEM_RS16930, UEM_RS14480, UEM_RS16180

Subsystem: Fructose and mannose metabolism